Organism: Saccharomyces cerevisiae S288C
Source: YMDB

Proteins
Probable 1-acyl-sn-glycerol-3-phosphate acyltransferase (SLC1, YDL052C, P33333); Glycerol-3-phosphate O-acyltransferase 1 (GPT1, YBL011W, P32784); Glycerol-3-phosphate O-acyltransferase 2 (GPT2, YKR067W, P36148); Lysophospholipid acyltransferase (ALE1, YOR175C, Q08548); CDP-diacylglycerol--glycerol-3-phosphate 3-phosphatidyltransferase (PGS1, YCL004W, P25578); Phosphatidate cytidylyltransferase (CDS1, YBR029C, P38221); Cardiolipin synthase (CRD1, YDL142C, Q07560); Lipase 5 (TGL5, YOR081C, Q12043); Lipase 4 (TGL4, YKR089C, P36165); Phosphatidylglycerophosphatase GEP4, mitochondrial (GEP4, YHR100C, P38812); Taz1p (N1NWI7); Cld1p (N1P9W4); Mitochondrial distribution and morphology protein 35 (MDM35, YKL053C-A, O60200); Mitochondrial distribution and morphology protein 10 (MDM10, YAL010C, P18409); Maintenance of mitochondrial morphology protein 1 (MMM1, YLL006W, P41800); Mitochondrial distribution and morphology protein 34 (MDM34, YGL219C, P53083); Phosphatidate cytidylyltransferase, mitochondrial (TAM41, YGR046W, P53230); Protein UPS1, mitochondrial (UPS1, YLR193C, Q05776); Lysophosphatidic acid:oleoyl-CoA acyltransferase 1 (LOA1, YPR139C, Q06508); Mitochondrial distribution and morphology protein 12 (MDM12, YOL009C, Q92328)

Metabolites
Coenzyme A; Glycerol 3-phosphate; Pyrophosphate; LPA(16:0/0:0); Cytidine triphosphate; Palmityl-CoA; Dihydroxyacetone phosphate; Cytidine monophosphate; NADPH; NADP; hexadec-2-enoyl-CoA; palmitoyl-CoA; hydron; water; phosphate; PA(16:0/16:1(9Z)); CL(14:1(9Z)/15:1(11Z)/20:0/23:1(11Z)); 1-MLCL(0:0/16:0/16:0/16:0); 2-MLCL(16:0/16:0/16:0/0:0); CDP-DG(14:1(9Z)/15:1(11Z)); CDP-DG(20:0/23:1(11Z)); PA(14:1(9Z)/15:1(11Z)); PGP(16:0/16:0); PG(16:0/16:0); Glycerone phosphate

Reactions of these enzymes among the pathway's metabolites
1. PA(14:1(9Z)/15:1(11Z)) + Hydrogen Ion + Cytidine triphosphate => Pyrophosphate + CDP-DG(14:1(9Z)/15:1(11Z)); enzyme: Phosphatidate cytidylyltransferase (CDS1), Phosphatidate cytidylyltransferase, mitochondrial (TAM41)
2. CDP-DG(14:1(9Z)/15:1(11Z)) + Glycerol 3-phosphate => PGP(16:0/16:0) + Hydrogen Ion + Cytidine monophosphate; enzyme: CDP-diacylglycerol--glycerol-3-phosphate 3-phosphatidyltransferase (PGS1)
3. PGP(16:0/16:0) + water => phosphate + PG(16:0/16:0); enzyme: Phosphatidylglycerophosphatase GEP4, mitochondrial (GEP4)
4. PG(16:0/16:0) + CDP-DG(20:0/23:1(11Z)) => Cytidine monophosphate + Hydrogen Ion + CL(14:1(9Z)/15:1(11Z)/20:0/23:1(11Z)); enzyme: Cardiolipin synthase (CRD1)
5. CL(14:1(9Z)/15:1(11Z)/20:0/23:1(11Z)) => 1-MLCL(0:0/16:0/16:0/16:0); enzyme: Cld1p (N1P9W4)
6. 2-MLCL(16:0/16:0/16:0/0:0) => CL(14:1(9Z)/15:1(11Z)/20:0/23:1(11Z)); enzyme: Taz1p (N1NWI7)

Pathway: Cardiolipin Biosynthesis CL(14:1(9Z)/15:1(11Z)/20:0/23:1(11Z)) (PW010894)